Path2Models BMID000000140389: Inositol phosphate metabolism
Organism: Brucella suis VBI22
11 reactions and 17 genes.
The model assigns no subsystems; reactions are grouped by the KEGG pathway of their KEGG reaction, so a group may be only a fragment of its pathway. Arrows are two-way because the pipeline did not curate directions.

reaction | equation | compartment | EC | gene rule | PMID
D-glyceraldehyde-3-phosphate aldose-ketose-isomerase | glycerone phosphate <-> D-glyceraldehyde 3-phosphate | intracellular | 5.3.1.1 | BSVBI22_A1134 or BSVBI22_B0861 or MetaCyc_GJTI_3096_MONOMER or MetaCyc_GJTI_1154_MONOMER | -
1D-myo-Inositol 4-phosphate phosphohydrolase | H2O + 1D-myo-inositol 4-phosphate(2-) <-> myo-inositol + phosphate | intracellular | 3.1.3.25 | BSVBI22_A1707 or BSVBI22_B0208 or BSVBI22_B0709 | -
1D-myo-Inositol 3-phosphate phosphohydrolase | H2O + 1D-myo-inositol 3-phosphate(2-) <-> myo-inositol + phosphate | intracellular | 3.1.3.25 | BSVBI22_A1707 or BSVBI22_B0208 or BSVBI22_B0709 or MetaCyc_GJTI_2274_MONOMER or MetaCyc_GJTI_2437_MONOMER or MetaCyc_GJTI_2943_MONOMER or MetaCyc_GJTI_840_MONOMER or MetaCyc_GJTI_1744_MONOMER | -
myo-Inositol:NAD+ 2-oxidoreductase | H(+) + NADH(2-) + 2,4,6/3,5-pentahydroxycyclohexanone <-> myo-inositol + NAD(+) | intracellular | 1.1.1.18 | BSVBI22_B0703 | -
1D-myo-Inositol 1-phosphate phosphohydrolase | H2O + 1D-myo-inositol 1-phosphate(2-) <-> myo-inositol + phosphate | intracellular | 3.1.3.25 | BSVBI22_A1707 or BSVBI22_B0208 or BSVBI22_B0709 or MetaCyc_GJTI_2274_MONOMER or MetaCyc_GJTI_2437_MONOMER or MetaCyc_GJTI_2943_MONOMER or MetaCyc_GJTI_840_MONOMER or MetaCyc_GJTI_1744_MONOMER | -
3-Oxopropanoate:NAD+ oxidoreductase (decarboxylating, CoA-acetylating) | CoA + 3-oxopropanoate + NAD(+) <-> NADH(2-) + CO(2) + acetyl-CoA(4-) | intracellular | 1.2.1.-, 1.2.1.18, 1.2.1.27 | BSVBI22_A1828 or MetaCyc_GJTI_1865_MONOMER | -
3-Oxopropanoate:NADP+ oxidoreductase (decarboxylating, CoA-acetylating) | CO(2) + acetyl-CoA(4-) + NADPH <-> CoA + 3-oxopropanoate + NADP(+) | intracellular | 1.2.1.-, 1.2.1.18 | BSVBI22_A1828 | -
D-chiro-inositol:NAD+ oxidoreductase | H(+) + NADH(2-) + 2D-2,3,5/4,6-pentahydroxycyclohexanone <-> 1D-chiro-inositol + NAD(+) | intracellular | 1.1.1.18, 1.1.1.n6 | BSVBI22_B0703 | -
2,4,6/3,5-Pentahydroxycyclohexanone hydro-lyase | H(+) + 3D-3,5/4-trihydroxycyclohexane-1,2-dione + H2O <-> 2,4,6/3,5-pentahydroxycyclohexanone | intracellular | 4.2.1.44 | BSVBI22_B0707 | -
3D-(3,5/4)-Trihydroxycyclohexane-1,2-dione acylhydrolase (decyclizing) | H(+) + 3D-3,5/4-trihydroxycyclohexane-1,2-dione + H2O <-> H(+) + 5-deoxy-D-glucuronate | intracellular | 3.7.1.-, 3.7.1.n2 | BSVBI22_B0706 | -
1D-myo-inositol-3-phosphate lyase (isomerizing) | beta-D-glucose 6-phosphate(2-) <-> 1D-myo-inositol 3-phosphate(2-) | intracellular | 5.5.1.4 | - | -